WT (anicetdji/metabolic-modelling): Transport, Outer Membrane Porin (part 1 of 2)
Organism: Escherichia coli str. K-12 substr. MG1655
276 reactions and 9 genes.
The model file names no subsystems; reactions are grouped by the subsystem or pathway that their identifiers have in BiGG, VMH, KEGG or MetaCyc, so a group may be only a fragment of its pathway.

1. (R)-Propane-1,2-diol transport via diffusion (extracellular to periplasm)
   (R)-Propane-1,2-diol [extracellular space] <-> (R)-Propane-1,2-diol [periplasm]
   Genes: phoE or ompF or ompN or ompC

2. (S)-Propane-1,2-diol transport via diffusion (extracellular to periplasm)
   (S)-Propane-1,2-diol [extracellular space] <-> (S)-Propane-1,2-diol [periplasm]
   Genes: phoE or ompF or ompN or ompC

3. 23cAMP transport via diffusion (extracellular to periplasm)
   2',3'-Cyclic AMP [extracellular space] <-> 2',3'-Cyclic AMP [periplasm]
   Genes: phoE or ompF or ompN or ompC

4. 23cCMP transport via diffusion (extracellular to periplasm)
   2',3'-Cyclic CMP [extracellular space] <-> 2',3'-Cyclic CMP [periplasm]
   Genes: phoE or ompF or ompN or ompC

5. 23cGMP transport via diffusion (extracellular to periplasm)
   2',3'-Cyclic GMP [extracellular space] <-> 2',3'-Cyclic GMP [periplasm]
   Genes: phoE or ompF or ompN or ompC

6. 23cUMP transport via diffusion (extracellular to periplasm)
   2',3'-Cyclic UMP [extracellular space] <-> 2',3'-Cyclic UMP [periplasm]
   Genes: phoE or ompF or ompN or ompC

7. 2,3-diaminopropionate transport via diffusion
   2,3-diaminopropionate [extracellular space] <-> 2,3-diaminopropionate [periplasm]
   Genes: phoE or ompF or ompN or ompC

8. Meso-2,6-Diaminoheptanedioate transport via diffusion (extracellular to periplasm)
   Meso-2,6-Diaminoheptanedioate [extracellular space] <-> Meso-2,6-Diaminoheptanedioate [periplasm]
   Genes: phoE or ompF or ompN or ompC

9. Dihydroxyphenylacetaldehyde transport via diffusion (extracellular to periplasm)
   3,4-Dihydroxyphenylacetaldehyde [extracellular space] <-> 3,4-Dihydroxyphenylacetaldehyde [periplasm]
   Genes: phoE or ompF or ompN or ompC

10. 3AMP transport via diffusion (extracellular to periplasm)
   3 AMP [extracellular space] <-> 3 AMP [periplasm]
   Genes: phoE or ompF or ompN or ompC

11. 3CMP transport via diffusion (extracellular to periplasm)
   3 CMP [extracellular space] <-> 3 CMP [periplasm]
   Genes: phoE or ompF or ompN or ompC

12. 3GMP transport via diffusion (extracellular to periplasm)
   Guanosine 3 phosphate [extracellular space] <-> Guanosine 3 phosphate [periplasm]
   Genes: phoE or ompF or ompN or ompC

13. 3-hydroxypropionate transport via diffusion (extracellular to periplasm)
   3-Hydroxypropanoate [extracellular space] <-> 3-Hydroxypropanoate [periplasm]
   Genes: ompN or ompF or ompC or phoE

14. LalaDgluMdap (tripeptide) transport via diffusion (extracellular to periplasm)
   L-alanine-D-glutamate-meso-2,6-diaminoheptanedioate [extracellular space] <-> L-alanine-D-glutamate-meso-2,6-diaminoheptanedioate [periplasm]
   Genes: phoE or ompF or ompN or ompC

15. 3UMP transport via diffusion (extracellular to periplasm)
   3 UMP [extracellular space] <-> 3 UMP [periplasm]
   Genes: phoE or ompF or ompN or ompC

16. 4-hydroxyphenylacetaldehyde transport via diffusion (extracellular to periplasm)
   4-Hydroxyphenylacetaldehyde [extracellular space] <-> 4-Hydroxyphenylacetaldehyde [periplasm]
   Genes: phoE or ompF or ompN or ompC

17. LalaDgluMdapDala (pentapeptide) transport via diffusion (extracellular to periplasm)
   L-alanine-D-glutamate-meso-2,6-diaminoheptanedioate-D-alanine [extracellular space] <-> L-alanine-D-glutamate-meso-2,6-diaminoheptanedioate-D-alanine [periplasm]
   Genes: phoE or ompF or ompN or ompC

18. 5-Dehydro-D-gluconate transport via diffusion (extracellular to periplasm)
   5-Dehydro-D-gluconate [extracellular space] <-> 5-Dehydro-D-gluconate [periplasm]
   Genes: ompN or phoE or ompF or ompC

19. 5-Methylthio-D-ribose transport via proton diffusion (extracellular to periplasm)
   5-Methylthio-D-ribose [extracellular space] <-> 5-Methylthio-D-ribose [periplasm]
   Genes: ompN or ompF or ompC or phoE

20. 4-aminobutyrate transport via diffusion (extracellular to periplasm)
   4-Aminobutanoate [extracellular space] <-> 4-Aminobutanoate [periplasm]
   Genes: phoE or ompF or ompN or ompC

21. Acetoacetate transport via diffusion (extracellular to periplasm)
   Acetoacetate [extracellular space] <-> Acetoacetate [periplasm]
   Genes: phoE or ompF or ompN or ompC

22. Acetaldehyde transport via diffusion (extracellular to periplasm)
   Acetaldehyde [extracellular space] <-> Acetaldehyde [periplasm]
   Genes: phoE or ompF or ompN or ompC

23. N-acetyl-D-galactosamine 1-phosphate transport via diffusion (extracellular to periplasm)
   N-Acetyl-D-galactosamine 1-phosphate [extracellular space] <-> N-Acetyl-D-galactosamine 1-phosphate [periplasm]
   Genes: phoE or ompF or ompN or ompC

24. N-acetyl-D-galactosamine transport via diffusion (extracellular to periplasm)
   N-Acetyl-D-galactosamine [extracellular space] <-> N-Acetyl-D-galactosamine [periplasm]
   Genes: phoE or ompF or ompN or ompC

25. N-acetyl-D-glucosamine 1-phosphate transport via diffusion (extracellular to periplasm)
   N-Acetyl-D-glucosamine 1-phosphate [extracellular space] <-> N-Acetyl-D-glucosamine 1-phosphate [periplasm]
   Genes: phoE or ompF or ompN or ompC

26. N-Acetyl-D-glucosamine transport via diffusion (extracellular to periplasm)
   N-Acetyl-D-glucosamine [extracellular space] <-> N-Acetyl-D-glucosamine [periplasm]
   Genes: phoE or ompF or ompN or ompC

27. N-acetyl-D-mannosamine transport via diffusion (extracellular to periplasm)
   N-Acetyl-D-mannosamine [extracellular space] <-> N-Acetyl-D-mannosamine [periplasm]
   Genes: ompC or phoE or ompF or ompN

28. N-acetylmuramate transport via diffusion (extracellular to periplasm)
   N-Acetylmuramate [extracellular space] -> N-Acetylmuramate [periplasm]
   Genes: phoE or ompF or ompN or ompC

29. O-Acetyl-L-serine transport via diffusion (extracellular to periplasm)
   O-Acetyl-L-serine [extracellular space] <-> O-Acetyl-L-serine [periplasm]
   Genes: ompN or ompC or phoE or ompF

30. Acetate transport via diffusion (extracellular to periplasm)
   Acetate [extracellular space] <-> Acetate [periplasm]
   Genes: phoE or ompF or ompN or ompC

31. Adenine transport via diffusion (extracellular to periplasm)
   Adenine [extracellular space] <-> Adenine [periplasm]
   Genes: phoE or ompF or ompN or ompC

32. Agmatine transport via diffusion (extracellular to periplasm)
   Agmatine [extracellular space] <-> Agmatine [periplasm]
   Genes: phoE or ompF or ompN or ompC

33. Alpha-ketoglutarate transport via diffusion (extracellular to periplasm)
   2-Oxoglutarate [extracellular space] <-> 2-Oxoglutarate [periplasm]
   Genes: phoE or ompF or ompN or ompC

34. D-alanyl-D-alanine (DalaDala) transport via diffusion (extracellular to periplasm)
   D-Alanyl-D-alanine [extracellular space] <-> D-Alanyl-D-alanine [periplasm]
   Genes: phoE or ompF or ompN or ompC

35. L-alanine transport via diffusion (extracellular to periplasm)
   L-Alanine [extracellular space] <-> L-Alanine [periplasm]
   Genes: phoE or ompN or ompC or ompF

36. Allantoin transport via diffusion (extracellular to periplasm)
   Allantoin [extracellular space] <-> Allantoin [periplasm]
   Genes: phoE or ompF or ompN or ompC

37. Allose transport via diffusion (extracellular to periplasm)
   D-Allose [extracellular space] <-> D-Allose [periplasm]
   Genes: ompF or phoE or ompN or ompC

38. AMP transport via diffusion (extracellular to periplasm)
   AMP [extracellular space] <-> AMP [periplasm]
   Genes: ompC or phoE or ompF or ompN

39. GlcNAc-anhMurNAc transport via diffusion (extracellular to periplasm)
   N-Acetyl-D-glucosamine(anhydrous)N-Acetylmuramic acid [extracellular space] <-> N-Acetyl-D-glucosamine(anhydrous)N-Acetylmuramic acid [periplasm]
   Genes: phoE or ompF or ompN or ompC

40. Arbutin transport via diffusion (extracellular to periplasm)
   Arbutin [extracellular space] -> Arbutin [periplasm]
   Genes: ompC or ompF or ompN or phoE

41. L-arabinose transport via diffusion (extracellular to periplasm)
   L-Arabinose [extracellular space] <-> L-Arabinose [periplasm]
   Genes: phoE or ompF or ompN or ompC

42. L-arginine transport via diffusion (extracellular to periplasm)
   L-Arginine [extracellular space] <-> L-Arginine [periplasm]
   Genes: phoE or ompF or ompN or ompC

43. L-ascorbate transport via diffusion (extracellular to periplasm)
   L-Ascorbate [extracellular space] <-> L-Ascorbate [periplasm]
   Genes: phoE or ompF or ompN or ompC

44. L-asparagine transport via diffusion (extracellular to periplasm)
   L-Asparagine [extracellular space] <-> L-Asparagine [periplasm]
   Genes: phoE or ompF or ompN or ompC

45. Arsenite transport via diffusion (extracellular to periplasm)
   Arsenite [extracellular space] <-> Arsenite [periplasm]
   Genes: phoE or ompF or ompN or ompC

46. L-aspartate transport via diffusion (extracellular to periplasm)
   L-Aspartate [extracellular space] <-> L-Aspartate [periplasm]
   Genes: phoE or ompF or ompN or ompC

47. Beta-alanine transport via diffusion (extracellular to periplasm)
   Beta-Alanine [extracellular space] <-> Beta-Alanine [periplasm]
   Genes: phoE or ompF or ompN or ompC

48. Biotin transport via diffusion (extracellular to periplasm)
   Biotin [extracellular space] <-> Biotin [periplasm]
   Genes: ompC or ompN or phoE or ompF

49. Butanesulfonate transport via diffusion (extracellular to periplasm)
   Butanesulfonate [extracellular space] <-> Butanesulfonate [periplasm]
   Genes: phoE or ompF or ompN or ompC

50. Butyrate transport via diffusion (extracellular to periplasm)
   Butyrate (n-C4:0) [extracellular space] <-> Butyrate (n-C4:0) [periplasm]
   Genes: phoE or ompF or ompN or ompC

51. Calcium (Ca+2) transport via diffusion (extracellular to periplasm), EC 3.6.3.8
   Calcium [extracellular space] <-> Calcium [periplasm]
   Genes: phoE or ompF or ompN or ompC

52. Cadmium (Cd+2) transport via diffusion (extracellular to periplasm)
   Cadmium [extracellular space] <-> Cadmium [periplasm]
   Genes: phoE or ompF or ompN or ompC

53. L-Cysteinylglycine transport via diffusion (extracellular to periplasm)
   Cys Gly [extracellular space] <-> Cys Gly [periplasm]
   Genes: phoE or ompF or ompN or ompC

54. Choline transport via diffusion (extracellular to periplasm)
   Choline [extracellular space] <-> Choline [periplasm]
   Genes: phoE or ompF or ompN or ompC

55. Chitobiose transport via diffusion (extracellular to periplasm)
   N,N'-diacetylchitobiose [extracellular space] <-> N,N'-diacetylchitobiose [periplasm]
   Genes: ompC or ompF or ompN or phoE or chiP

56. Citrate transport via diffusion (extracellular to periplasm)
   Citrate [extracellular space] <-> Citrate [periplasm]
   Genes: phoE or ompF or ompN or ompC

57. Cellobiose transport transport via diffusion extracellular to periplasm
   Cellobiose [extracellular space] <-> Cellobiose [periplasm]
   Genes: phoE or ompN or ompF or ompC

58. Chloride (Cl-1) transport via diffusion (extracellular to periplasm)
   Chloride [extracellular space] <-> Chloride [periplasm]
   Genes: phoE or ompF or ompN or ompC

59. CMP transport via diffusion (extracellular to periplasm)
   CMP [extracellular space] <-> CMP [periplasm]
   Genes: phoE or ompF or ompN or ompC

60. Chloramphenicol transport via diffusion (extracellular to periplasm)
   Chloramphenicol [extracellular space] <-> Chloramphenicol [periplasm]
   Genes: ompC or ompF or ompN or phoE

61. CO2 transport via diffusion (extracellular to periplasm)
   CO2 [extracellular space] <-> CO2 [periplasm]
   Genes: phoE or ompF or ompN or ompC

62. Cobalt (Co+2) transport via diffusion (extracellular to periplasm)
   Co2+ [extracellular space] <-> Co2+ [periplasm]
   Genes: phoE or ompF or ompN or ompC

63. D-carnitine transport via diffusion (extracellular to periplasm)
   D-Carnitine [extracellular space] <-> D-Carnitine [periplasm]
   Genes: ompN or ompC or phoE or ompF

64. L-carnitine transport via diffusion (extracellular to periplasm)
   L-Carnitine [extracellular space] <-> L-Carnitine [periplasm]
   Genes: phoE or ompF or ompN or ompC

65. Cytosine transport via diffusion (extracellular to periplasm)
   Cytosine [extracellular space] <-> Cytosine [periplasm]
   Genes: phoE or ompF or ompN or ompC

66. Copper (Cu+2) transport via diffusion (extracellular to periplasm)
   Copper [extracellular space] <-> Copper [periplasm]
   Genes: ompN or ompC or phoE or ompF

67. Copper (Cu+1) transport via diffusion (extracellular to periplasm)
   Cu+ [extracellular space] <-> Cu+ [periplasm]
   Genes: phoE or ompF or ompN or ompC

68. Cyanide transport via diffusion (extracellular to periplasm)
   Hydrogen cyanide [extracellular space] <-> Hydrogen cyanide [periplasm]
   Genes: phoE or ompF or ompN or ompC

69. Cyanate transport via diffusion (extracellular to periplasm)
   Cyanate [extracellular space] <-> Cyanate [periplasm]
   Genes: ompC or phoE or ompF or ompN

70. D-cysteine transport via diffusion (extracellular to periplasm)
   D-Cysteine [extracellular space] <-> D-Cysteine [periplasm]
   Genes: phoE or ompF or ompN or ompC

71. L cystine transport via diffusion extracellular to periplasm
   L Cystine [extracellular space] <-> L Cystine [periplasm]
   Genes: ompF or phoE or ompN or ompC

72. L-cysteine transport via diffusion (extracellular to periplasm)
   L-Cysteine [extracellular space] <-> L-Cysteine [periplasm]
   Genes: phoE or ompF or ompN or ompC

73. Cytidine transport via diffusion (extracellular to periplasm)
   Cytidine [extracellular space] <-> Cytidine [periplasm]
   Genes: phoE or ompF or ompN or ompC

74. D-Alanine transport via diffusion (extracellular to periplasm)
   D-Alanine [extracellular space] <-> D-Alanine [periplasm]
   Genes: phoE or ompF or ompN or ompC

75. DAMP transport via diffusion (extracellular to periplasm)
   DAMP [extracellular space] <-> DAMP [periplasm]
   Genes: phoE or ompF or ompN or ompC

76. 1,5-Diaminopentane transport via diffusion (extracellular to periplasm)
   1,5-Diaminopentane [extracellular space] <-> 1,5-Diaminopentane [periplasm]
   Genes: phoE or ompF or ompN or ompC

77. Decanoate transport via diffusion (extracellular to periplasm)
   Decanoate (n-C10:0) [extracellular space] <-> Decanoate (n-C10:0) [periplasm]
   Genes: phoE or ompF or ompN or ompC

78. DCMP transport via diffusion (extracellular to periplasm)
   DCMP [extracellular space] <-> DCMP [periplasm]
   Genes: phoE or ompF or ompN or ompC

79. 2-dehydro-3-deoxy-D-gluconate transport via diffusion (extracellular to periplasm)
   2-Dehydro-3-deoxy-D-gluconate [extracellular space] <-> 2-Dehydro-3-deoxy-D-gluconate [periplasm]
   Genes: phoE or ompF or ompN or ompC

80. DGMP transport via diffusion (extracellular to periplasm)
   DGMP [extracellular space] <-> DGMP [periplasm]
   Genes: phoE or ompF or ompN or ompC

81. Deoxyguanosine transport via diffusion (extracellular to periplasm)
   Deoxyguanosine [extracellular space] <-> Deoxyguanosine [periplasm]
   Genes: phoE or ompF or ompN or ompC

82. Dihydroxyacetone transport via diffusion (extracellular to periplasm)
   Dihydroxyacetone [extracellular space] <-> Dihydroxyacetone [periplasm]
   Genes: phoE or ompF or ompN or ompC

83. DIMP transport via diffusion (extracellular to periplasm)
   DIMP [extracellular space] <-> DIMP [periplasm]
   Genes: phoE or ompF or ompN or ompC

84. Deoxyinosine transport via diffusion (extracellular to periplasm)
   Deoxyinosine [extracellular space] <-> Deoxyinosine [periplasm]
   Genes: phoE or ompF or ompN or ompC

85. Dimethyl sulfoxide transport via diffusion (extracellular to periplasm)
   Dimethyl sulfoxide [extracellular space] <-> Dimethyl sulfoxide [periplasm]
   Genes: phoE or ompF or ompN or ompC

86. Dimethyl sulfide transport via diffusion (extracellular to periplasm)
   Dimethyl sulfide [extracellular space] <-> Dimethyl sulfide [periplasm]
   Genes: phoE or ompF or ompN or ompC

87. Dopamine transport via diffusion (extracellular to periplasm)
   Dopamine [extracellular space] <-> Dopamine [periplasm]
   Genes: phoE or ompF or ompN or ompC

88. Doxorubicin transport via diffusion (extracellular to periplasm)
   Doxorubicin [extracellular space] <-> Doxorubicin [periplasm]
   Genes: ompF or ompC or ompN or phoE

89. D-serine transport via diffusion (extracellular to periplasm)
   D-Serine [extracellular space] <-> D-Serine [periplasm]
   Genes: phoE or ompF or ompN or ompC

90. DTMP transport via diffusion (extracellular to periplasm)
   DTMP [extracellular space] <-> DTMP [periplasm]
   Genes: phoE or ompF or ompN or ompC

91. DUMP transport via diffusion (extracellular to periplasm)
   DUMP [extracellular space] <-> DUMP [periplasm]
   Genes: phoE or ompF or ompN or ompC

92. D-xylonate transport via diffusion (extracellular)
   D-Xylonate [extracellular space] <-> D-Xylonate [periplasm]
   Genes: ompN or ompF or ompC

93. D-lactate transport via diffusion (extracellular to periplasm)
   D-Lactate [extracellular space] <-> D-Lactate [periplasm]
   Genes: phoE or ompF or ompN or ompC

94. Ethanolamine transport via diffusion (extracellular)
   Ethanolamine [extracellular space] <-> Ethanolamine [periplasm]
   Genes: phoE or ompF or ompN or ompC

95. Ethanesulfonate transport via diffusion (extracellular to periplasm)
   Ethanesulfonate [extracellular space] <-> Ethanesulfonate [periplasm]
   Genes: phoE or ompF or ompN or ompC

96. Ethanol transport via diffusion (extracellular to periplasm)
   Ethanol [extracellular space] <-> Ethanol [periplasm]
   Genes: phoE or ompF or ompN or ompC

97. Fructose 6-phosphate transport via diffusion (extracellular to periplasm)
   D-Fructose 6-phosphate [extracellular space] <-> D-Fructose 6-phosphate [periplasm]
   Genes: phoE or ompF or ompN or ompC

98. Formaldehyde transport via diffusion (extracellular to periplasm)
   Formaldehyde [extracellular space] <-> Formaldehyde [periplasm]
   Genes: phoE or ompF or ompN or ompC

99. Iron (II) transport via diffusion (extracellular to periplasm)
   Fe2+ [extracellular space] <-> Fe2+ [periplasm]
   Genes: ompN or ompC or phoE or ompF

100. Iron (III) transport via diffusion (extracellular to periplasm)
   Fe3+ [extracellular space] <-> Fe3+ [periplasm]
   Genes: phoE or ompF or ompN or ompC

101. Formate transport via diffusion (extracellular to periplasm)
   Formate [extracellular space] <-> Formate [periplasm]
   Genes: phoE or ompF or ompN or ompC

102. Fructoselysine transporter via diffusion (extracellular)
   Fructoselysine [extracellular space] <-> Fructoselysine [periplasm]
   Genes: phoE or ompF or ompN or ompC

103. D-fructuronate transport via diffusion (extracellular)
   D-Fructuronate [extracellular space] <-> D-Fructuronate [periplasm]
   Genes: phoE or ompF or ompN or ompC

104. D-fructose transport via diffusion (extracellular to periplasm)
   D-Fructose [extracellular space] <-> D-Fructose [periplasm]
   Genes: phoE or ompF or ompN or ompC

105. L-fucose transport via diffusion (extracellular to periplasm)
   L-Fucose [extracellular space] <-> L-Fucose [periplasm]
   Genes: phoE or ompF or ompN or ompC

106. Fumarate transport via diffusion (extracellular to periplasm)
   Fumarate [extracellular space] <-> Fumarate [periplasm]
   Genes: phoE or ompF or ompN or ompC

107. Fusidic acid transport via diffusion (extracellular to periplasm)
   Fusidic acid [extracellular space] <-> Fusidic acid [periplasm]
   Genes: ompC or ompF or ompN or phoE

108. Fluoride transport via diffusion
   Fluoride [periplasm] <-> Fluoride [extracellular space]
   Genes: phoE or ompF or ompC or ompN

109. D-glucose 1-phosphate transport via diffusion
   D-Glucose 1-phosphate [extracellular space] <-> D-Glucose 1-phosphate [periplasm]
   Genes: phoE or ompF or ompN or ompC

110. Glycero-3-phosphocholine transport via diffusion (extracellular to periplasm)
   Sn-Glycero-3-phosphocholine [extracellular space] <-> Sn-Glycero-3-phosphocholine [periplasm]
   Genes: phoE or ompF or ompN or ompC

111. Glycero-3-phosphoethanolamine transport via diffusion (extracellular to periplasm)
   Sn-Glycero-3-phosphoethanolamine [extracellular space] <-> Sn-Glycero-3-phosphoethanolamine [periplasm]
   Genes: ompF or ompN or ompC or phoE

112. Glycerophoglycerol transport via diffusion (extracellular to periplasm)
   Glycerophosphoglycerol [extracellular space] <-> Glycerophosphoglycerol [periplasm]
   Genes: phoE or ompF or ompN or ompC

113. Glycero-3-phospho-1-inositol transport via diffusion (extracellular to periplasm)
   Sn-Glycero-3-phospho-1-inositol [extracellular space] <-> Sn-Glycero-3-phospho-1-inositol [periplasm]
   Genes: phoE or ompF or ompN or ompC

114. Glycerophosphserine transport via diffusion (extracellular to periplasm)
   Glycerophosphoserine [extracellular space] <-> Glycerophosphoserine [periplasm]
   Genes: phoE or ompF or ompN or ompC

115. Glucose 6-phosphate transport via diffusion (extracellular to periplasm)
   D-Glucose 6-phosphate [extracellular space] <-> D-Glucose 6-phosphate [periplasm]
   Genes: phoE or ompF or ompN or ompC

116. D-galactose 1-phosphate transport via diffusion (extracellular to periplasm)
   Alpha-D-Galactose 1-phosphate [extracellular space] <-> Alpha-D-Galactose 1-phosphate [periplasm]
   Genes: phoE or ompF or ompN or ompC

117. Beta D-galactose transport via diffusion (extracellular to periplasm)
   Beta D-Galactose [extracellular space] <-> Beta D-Galactose [periplasm]
   Genes: ompC or phoE or ompF or ompN

118. L-galactonate transport via diffusion (extracellular to periplasm)
   L-Galactonate [extracellular space] <-> L-Galactonate [periplasm]
   Genes: ompC or ompN or ompF or phoE

119. D-galactonate transport via diffusion (extracellular to periplasm)
   D-Galactonate [extracellular space] <-> D-Galactonate [periplasm]
   Genes: phoE or ompF or ompN or ompC

120. D-galactarte transport via diffusion (extracellular to periplasm)
   D-Galactarate [extracellular space] <-> D-Galactarate [periplasm]
   Genes: phoE or ompF or ompN or ompC

121. Galactitol transport via diffusion (extracellular to periplasm)
   Galactitol [extracellular space] <-> Galactitol [periplasm]
   Genes: phoE or ompF or ompN or ompC

122. D-galacturonate transport via diffusion (extracellular to periplasm)
   D-Galacturonate [extracellular space] <-> D-Galacturonate [periplasm]
   Genes: phoE or ompF or ompN or ompC

123. D-galactose transport via diffusion (extracellular to periplasm)
   D-Galactose [extracellular space] <-> D-Galactose [periplasm]
   Genes: phoE or ompF or ompN or ompC

124. D-glucosamine 6-phosphate transport via diffusion (extracellular to periplasm)
   D-Glucosamine 6-phosphate [extracellular space] <-> D-Glucosamine 6-phosphate [periplasm]
   Genes: phoE or ompF or ompN or ompC

125. D-glucosamine transport via diffusion (extracellular to periplasm)
   D-Glucosamine [extracellular space] <-> D-Glucosamine [periplasm]
   Genes: phoE or ompF or ompN or ompC

126. Gamma-butyrobetaine transport via diffusion (extracellular to periplasm)
   Gamma-butyrobetaine [extracellular space] <-> Gamma-butyrobetaine [periplasm]
   Genes: phoE or ompF or ompN or ompC

127. GDP transport via diffusion (extracellular to periplasm)
   GDP [extracellular space] <-> GDP [periplasm]
   Genes: ompF or ompN or ompC or phoE

128. D-gluconate transport via diffusion (extracellular to periplasm)
   D-Gluconate [extracellular space] <-> D-Gluconate [periplasm]
   Genes: phoE or ompF or ompN or ompC

129. D-glucarate transport via diffusion (extracellular to periplasm)
   D-Glucarate [extracellular space] <-> D-Glucarate [periplasm]
   Genes: phoE or ompF or ompN or ompC

130. D-glucuronate 1-phosphate transport via diffusion (extracellular to periplasm)
   D-Glucuronate 1-phosphate [extracellular space] <-> D-Glucuronate 1-phosphate [periplasm]
   Genes: phoE or ompF or ompN or ompC

131. D-glucuronat transport via diffusion (extracellular to periplasm)
   D-Glucuronate [extracellular space] <-> D-Glucuronate [periplasm]
   Genes: phoE or ompF or ompN or ompC

132. Glucose transport via diffusion (extracellular to periplasm)
   D-Glucose [extracellular space] -> D-Glucose [periplasm]
   Genes: lamB

133. L-glutamine transport via diffusion (extracellular to periplasm)
   L-Glutamine [extracellular space] <-> L-Glutamine [periplasm]
   Genes: ompF or ompN or ompC or phoE

134. L-glutamate transport via diffusion (extracellular to periplasm)
   L-Glutamate [extracellular space] <-> L-Glutamate [periplasm]
   Genes: phoE or ompF or ompN or ompC

135. Glyceraldehyde transport via diffusion (extracellular to periplasm)
   D-Glyceraldehyde [extracellular space] <-> D-Glyceraldehyde [periplasm]
   Genes: phoE or ompF or ompN or ompC

136. Glycine betaine transport via diffusion (extracellular to periplasm)
   Glycine betaine [extracellular space] <-> Glycine betaine [periplasm]
   Genes: phoE or ompF or ompN or ompC